Path2Models BMID000000142148: Ascorbate and aldarate metabolism
Organism: Shewanella putrefaciens (strain 200)
4 reactions and 3 genes.
The model assigns no subsystems; reactions are grouped by the KEGG pathway of their KEGG reaction, so a group may be only a fragment of its pathway. Arrows are two-way because the pipeline did not curate directions.

reaction | equation | compartment | EC | gene rule | PMID
L-ribulose-5-phosphate 4-epimerase | D-xylulose 5-phosphate(2-) <-> L-ribulose 5-phosphate(2-) | intracellular | 5.1.3.4 | Sput200_1943 | -
2,5-dioxopentanoate:NADP+ 5-oxidoreductase | H2O + NADP(+) + 2,5-dioxopentanoate <-> 2 H(+) + 2-oxoglutarate + NADPH | intracellular | 1.2.1.-, 1.2.1.26, 1.2.1.3 | Sput200_0222 | -
UDP-glucose:NAD+ 6-oxidoreductase | H2O + UDP-D-glucose(2-) + 2 NAD(+) <-> 3 H(+) + 2 NADH(2-) + UDP-alpha-D-glucuronate(3-) | intracellular | 1.1.1.22 | Sput200_2687 | -
D-Glucuronolactone:NAD+ oxidoreductase | 3 H(+) + NADH(2-) + D-glucarate <-> D-glucurono-6,3-lactone + 2 H2O + NAD(+) | intracellular | 1.2.1.3 | Sput200_0222 | -